One subsystem of AGORA2 Escherichia coli O104 H4 str Ec11 5604, a genome-scale metabolic model of Escherichia coli O104 H4 str Ec11 5604, version 2.01: 29 reactions and 18 genes.

1. oxidoreductase, EC 1.14.13.-
   2-Octaprenyl-3-methyl-6-methoxy-1,4-benzoquinone + NADPH + O2 => H2O + NADP+ + 2-Octaprenyl-3-methyl-5-hydroxy-6-methoxy-1,4-benzoquinone  (cytosol)
   Genes: 1240766.3.4365_16.peg

2. 3-demethylubiquinone-9 3-o-methyltransferase, EC 2.1.1.64
   S-Adenosyl-L-methionine + 2-Octaprenyl-3-methyl-5-hydroxy-6-methoxy-1,4-benzoquinone <=> S-Adenosyl-L-homocysteine + Ubiquinone-8  (cytosol)
   Genes: 1240766.3.1165_11.peg or 1240766.3.1165_11.peg

3. S-adenosylmethione,2-demthylmenaquinone methyltransferase (menaquinone 7)
   S-Adenosyl-L-homocysteine + Menaquinol 7 + NADP+ => 2-Demethylmenaquinone 7 + S-Adenosyl-L-methionine + NADPH  (cytosol)

4. 1,4-dihydroxy-2-naphthoate polyprenyltransferase, EC 2.5.1.74
   2-Demethylmenaquinone 7 + CO2 + NADH + Diphosphate => 1,4-Dihydroxy-2-naphthoate + all-trans-Heptaprenyl diphosphate + NAD+  (cytosol)

5. 1,4-dihydroxy-2-naphthoate octaprenyltransferase (EC 2.5.1.74)
   1,4-Dihydroxy-2-naphthoate + Phytyl diphosphate <=> CO2 + Demethylphylloquinone + H+ + Diphosphate  (cytosol)
   Genes: WP_001307494.1

6. 1,4-dihydroxy-2-naphthoate octaprenyltransferase
   1,4-Dihydroxy-2-naphthoate + all-trans-Octaprenyl diphosphate => 2-Demethylmenaquinone 8 + CO2 + H+ + Diphosphate  (cytosol)
   Genes: 1240766.3.3138.peg

7. S-adenosylmethione:2-demthylmenaquinone methyltransferase (menaquinone 8)
   2-Demethylmenaquinone 8 + S-Adenosyl-L-methionine <=> S-Adenosyl-L-homocysteine + H+ + Menaquinone 8  (cytosol)
   Genes: 1240766.3.3039.peg

8. 1,4-dihydroxy-2-naphthoate octaprenyltransferase, EC 2.5.1.74
   1,4-Dihydroxy-2-naphthoate + H+ + all-trans-Octaprenyl diphosphate => 2-Demethylmenaquinol 8 + CO2 + Diphosphate  (cytosol)
   Genes: WP_001307494.1

9. S-adenosylmethione:2-demthylmenaquinole methyltransferase (menaquinone 8), EC 2.1.1.163
   2-Demethylmenaquinol 8 + S-Adenosyl-L-methionine => S-Adenosyl-L-homocysteine + H+ + Menaquinol 8  (cytosol)

10. 3-Dimethylubiquinonol 3-methyltransferase, EC 2.1.1.64
   2-Octaprenyl-3-methyl-5-hydroxy-6-methoxy-1,4-benzoquinol + S-Adenosyl-L-methionine => S-Adenosyl-L-homocysteine + H+ + Ubiquinol-8  (cytosol)

11. 2-octaprenyl-6-hydroxyphenol methylase, EC 2.1.1.222, 2.1.1.64
   2-Octaprenyl-6-hydroxyphenol + S-Adenosyl-L-methionine => 2-Octaprenyl-6-methoxyphenol + S-Adenosyl-L-homocysteine + H+  (cytosol)
   Genes: 1240766.3.1165_11.peg or 1240766.3.1165_11.peg

12. 2-octaprenyl-6-methoxyphenol hydroxylase, EC 1.14.13.-
   2-Octaprenyl-6-methoxyphenol + O2 => 2-Octaprenyl-6-methoxy-1,4-benzoquinone + H2O  (cytosol)
   Genes: 1240766.3.1874.peg

13. 2-octaprenyl-6-methoxyphenol hydroxylase (anaerobic), EC 1.14.13.-
   2-Octaprenyl-6-methoxyphenol + 2 ATP + 3 H2O + NAD+ => 2-Octaprenyl-6-methoxy-1,4-benzoquinol + 2 ADP + 3 H+ + NADH + 2 phosphate  (cytosol)

14. 2-Octaprenyl-6-methoxy-benzoquinol methylase, EC 2.1.1.201
   2-Octaprenyl-6-methoxy-1,4-benzoquinol + S-Adenosyl-L-methionine => 2-Octaprenyl-3-methyl-6-methoxy- 1,4-benzoquinol + S-Adenosyl-L-homocysteine + H+  (cytosol)

15. 2-Octaprenyl-3-methyl-6-methoxy-1,4-benzoquinol hydroxylase (anaerobic), EC 1.14.13.-
   2-Octaprenyl-3-methyl-6-methoxy- 1,4-benzoquinol + 2 ATP + 3 H2O + NAD+ => 2-Octaprenyl-3-methyl-5-hydroxy-6-methoxy-1,4-benzoquinol + 2 ADP + 3 H+ + NADH + 2 phosphate  (cytosol)

16. Chorismate pyruvate lyase, EC 4.1.3.40
   chorismate => 4-hydroxybenzoate + Pyruvate  (cytosol)
   Genes: 1240766.3.3255_1.peg

17. Hydroxybenzoate octaprenyltransferase, EC 2.5.1.39
   4-hydroxybenzoate + all-trans-Octaprenyl diphosphate => 3-Octaprenyl-4-hydroxybenzoate + Diphosphate  (cytosol)
   Genes: 1240766.3.3256_4.peg

18. Octaprenyl-hydroxybenzoate decarboxylase, EC 4.1.1.-
   3-Octaprenyl-4-hydroxybenzoate + H+ => 2-Octaprenylphenol + CO2  (cytosol)
   Genes: 1240766.3.3047_6.peg

19. R04987, EC 1.14.13.-
   2-Octaprenylphenol + H+ + NADPH + O2 => 2-Octaprenyl-6-hydroxyphenol + H2O + NADP+  (cytosol)
   Genes: 1240766.3.1873.peg

20. 2-Octaprenylphenol hydroxylase (anaerobic)
   2-Octaprenylphenol + 2 ATP + 3 H2O + NAD+ => 2-Octaprenyl-6-hydroxyphenol + 2 ADP + 3 H+ + NADH + 2 phosphate  (cytosol)

21. 2 succinyl 6 hydroxy 2 4 cyclohexadiene 1 carboxylate synthase, EC 4.2.99.20, 2.2.1.9
   2-Oxoglutarate + H+ + Isochorismate <=> 2-Succinyl-6-hydroxy-2,4-cyclohexadiene-1-carboxylate + CO2 + Pyruvate  (cytosol)

22. O-succinylbenzoate-CoA synthase, EC 4.2.1.-
   2-Succinyl-6-hydroxy-2,4-cyclohexadiene-1-carboxylate => H2O + o-Succinylbenzoate  (cytosol)
   Genes: 1240766.3.1194.peg

23. o-succinylbenzoate-CoA ligase, EC 6.2.1.26
   ATP + CoA + o-Succinylbenzoate => AMP + Diphosphate + O-Succinylbenzoyl-CoA  (cytosol)
   Genes: 1240766.3.1193.peg

24. 1,4-dihydroxy-2-naphthoyl-CoA synthase
   H+ + O-Succinylbenzoyl-CoA => 1,4-Dihydroxy-2-naphthoyl-CoA + H2O  (cytosol)
   Genes: BAE70_RS06080

25. 1,4-dihydroxy-2-naphthoyl-CoA hydrolase
   1,4-Dihydroxy-2-naphthoyl-CoA + H2O => CoA + 1,4-Dihydroxy-2-naphthoate + H+  (cytosol)
   Genes: 1240766.3.470.peg

26. naphthoate synthase, EC 4.1.3.36
   O-Succinylbenzoyl-CoA => CoA + 1,4-Dihydroxy-2-naphthoate  (cytosol)
   Genes: 1240766.3.1195.peg

27. isochorismate synthase, EC 5.4.99.6
   chorismate <=> Isochorismate  (cytosol)
   Genes: 1240766.3.1198.peg

28. 2-succinyl-5-enolpyruvyl-6-hydroxy-3-cyclohexene-1-carboxylic-acid synthase, EC 2.2.1.9
   2-Oxoglutarate + H+ + Isochorismate => 2-Succinyl-5-enolpyruvyl-6-hydroxy-3-cyclohexene-1-carboxylate + CO2  (cytosol)
   Genes: 1240766.3.1197.peg

29. 2-succinyl-6-hydroxy-2,4-cyclohexadiene-1-carboxylate synthase, EC 4.2.99.20
   2-Succinyl-5-enolpyruvyl-6-hydroxy-3-cyclohexene-1-carboxylate => 2-Succinyl-6-hydroxy-2,4-cyclohexadiene-1-carboxylate + Pyruvate  (cytosol)
   Genes: 1240766.3.1196.peg

Subsystem: Ubiquinone and other terpenoid-quinone biosynthesis